Cardiolipin Biosynthesis CL(a-13:0/i-14:0/i-21:0/i-13:0) (SMP0046175, PW047081)

Organism: Homo sapiens
Category: Disease

Summary:
Cardiolipin (CL) is an important component of the inner mitochondrial membrane where it constitutes about 20% of the total lipid composition. It is essential for the optimal function of numerous enzymes that are involved in mitochondrial energy metabolism. (Wikipedia) Cardiolipin biosynthesis occurs mainly in the mitochondria, but there also exists an alternative synthesis route for CDP-diacylglycerol that takes place in the endoplasmic reticulum. This second route may supplement this pathway. All membrane-localized enzymes are coloured dark green in the image. First, dihydroxyacetone phosphate (or glycerone phosphate) from glycolysis is used by the cytosolic enzyme glycerol-3-phosphate dehydrogenase [NAD(+)] to synthesize sn-glycerol 3-phosphate. Second, the mitochondrial outer membrane enzyme glycerol-3-phosphate acyltransferase esterifies an acyl-group to the sn-1 position of sn-glycerol 3-phosphate to form 1-acyl-sn-glycerol 3-phosphate (lysophosphatidic acid or LPA). Third, the enzyme 1-acyl-sn-glycerol-3-phosphate acyltransferase converts LPA into phosphatidic acid (PA or 1,2-diacyl-sn-glycerol 3-phosphate) by esterifying an acyl-group to the sn-2 position of the glycerol backbone. PA is then transferred to the inner mitochondrial membrane to continue cardiolipin synthesis. Fourth, magnesium-dependent phosphatidate cytidylyltransferase catalyzes the conversion of PA into CDP-diacylglycerol. Fifth, CDP-diacylglycerol--glycerol-3-phosphate 3-phosphatidyltransferase synthesizes phosphatidylglycerophosphate (PGP). Sixth, phosphatidylglycerophosphatase and protein-tyrosine phosphatase dephosphorylates PGP to form phosphatidylglycerol (PG). Last, cardiolipin synthase catalyzes the synthesis of cardiolipin by transferring a phosphatidyl group from a second CDP-diacylglycerol to PG. It requires a divalent metal cation cofactor. Newly synthesized cardiolipins undergo remodeling, a process carried out by the enzyme tafazzin. A mutated tafazzin gene disrupts this post-synthetic remodeling and causes Barth syndrome (BTHS), an X-linked human disease (PMID: 16973164). BTHS patients seem to lack acyl specificity and consequently, many potential cardiolipin species can exist (PMID: 16226238).

Steps:
1. NADH + Dihydroxyacetone phosphate + Hydrogen Ion => NAD + Glycerol 3-phosphate; enzyme: Glycerol-3-phosphate dehydrogenase [NAD(+)], cytoplasmic (GPD1)
2. Anteisotridecanoyl-CoA + Glycerol 3-phosphate => Coenzyme A + LPA(a-13:0/0:0); enzyme: Glycerol-3-phosphate acyltransferase 1, mitochondrial (GPAM)
3. LPA(a-13:0/0:0) + Isotetradecanoyl-CoA => Coenzyme A + PA(a-13:0/i-14:0); enzyme: 1-acyl-sn-glycerol-3-phosphate acyltransferase epsilon (AGPAT5)
4. Cytidine triphosphate + PA(a-13:0/i-14:0) => CDP-DG(a-13:0/i-14:0) + Pyrophosphate; enzyme: Phosphatidate cytidylyltransferase 2 (CDS2); EC 2.7.7.41
5. CDP-DG(a-13:0/i-14:0) + Glycerol 3-phosphate => Cytidine monophosphate + PGP(a-13:0/i-14:0); enzyme: CDP-diacylglycerol--glycerol-3-phosphate 3-phosphatidyltransferase, mitochondrial (PGS1); EC 2.7.8.5
6. Water + PGP(a-13:0/i-14:0) => PG(a-13:0/i-14:0) + Phosphate; enzyme: Phosphatidylglycerophosphatase and protein-tyrosine phosphatase 1 (PTPMT1)
7. CDP-DG(i-21:0/i-13:0) + PG(a-13:0/i-14:0) => CL(a-13:0/i-14:0/i-21:0/i-13:0) + Cytidine monophosphate; enzyme: Cardiolipin synthase (CRLS1)

Linked pathways:
Glycolysis via Dihydroxyacetone phosphate

Proteins:
Phosphatidate cytidylyltransferase 2 (CDS2, O95674); Cardiolipin synthase (CRLS1, Q9UJA2); CDP-diacylglycerol--glycerol-3-phosphate 3-phosphatidyltransferase, mitochondrial (PGS1, Q32NB8); Glycerol-3-phosphate acyltransferase 1, mitochondrial (GPAM, Q9HCL2); Glycerol-3-phosphate dehydrogenase [NAD(+)], cytoplasmic (GPD1, P21695); Phosphatidylglycerophosphatase and protein-tyrosine phosphatase 1 (PTPMT1, Q8WUK0); 1-acyl-sn-glycerol-3-phosphate acyltransferase epsilon (AGPAT5, Q9NUQ2)

Metabolites:
Anteisotridecanoyl-CoA; CDP-DG(a-13:0/i-14:0); CDP-DG(i-21:0/i-13:0); CL(a-13:0/i-14:0/i-21:0/i-13:0); Coenzyme A; Cytidine monophosphate; Cytidine triphosphate; Dihydroxyacetone phosphate; Glycerol 3-phosphate; Hydrogen Ion; Isotetradecanoyl-CoA; LPA(a-13:0/0:0); NAD; NADH; PA(a-13:0/i-14:0); PG(a-13:0/i-14:0); PGP(a-13:0/i-14:0); Phosphate; Pyrophosphate; Water

References:
PMID 16678169, PMID 21173190, PMID 22409430, PMID 18238778, PMID 16460752, PMID 24549054, PMID 7772607, PMID 14702039, PMID 17974005